# Metabolic pathways - Burkholderia pseudomallei NAU35A-3 (part 10 of 10)
KEGG pathway bpsa01100
Organism: Burkholderia pseudomallei NAU35A-3 (Prokaryotes > Bacteria > Betaproteobacteria > Burkholderia)
Derived from the reference map by orthology, which does not show that the pathway is active here.

Further reactions
* 3-Oxoacyl-[acyl-carrier protein] <=> (3R)-3-Hydroxyacyl-[acyl-carrier protein]. (3R)-3-Hydroxyacyl-[acyl-carrier protein] + NADP+ <=> 3-Oxoacyl-[acyl-carrier protein] + NADPH + H+ (R02767, EC 1.1.1.100). Catalysed by 3-oxoacyl-[acyl-carrier protein] reductase: BBU_1039, BBU_1161, fabG, BBU_4800, BBU_5165.
* (3R)-3-Hydroxyacyl-[acyl-carrier protein] <=> trans-2,3-Dehydroacyl-[acyl-carrier protein]. (3R)-3-Hydroxyacyl-[acyl-carrier protein] <=> trans-2,3-Dehydroacyl-[acyl-carrier protein] + H2O (R10208, EC 4.2.1.59). Catalysed by 3-hydroxyacyl-[acyl-carrier-protein] dehydratase: fabZ.
* UDP-N-acetylmuramoyl-L-alanine <=> UDP-N-acetylmuramoyl-L-alanyl-D-glutamate. ATP + UDP-N-acetylmuramoyl-L-alanine + D-Glutamate <=> ADP + Orthophosphate + UDP-N-acetylmuramoyl-L-alanyl-D-glutamate (R02783, EC 6.3.2.9). Catalysed by UDP-N-acetylmuramoylalanine--D-glutamate ligase: murD (BBU_2528).
* UDP-N-acetylmuramoyl-L-alanyl-gamma-D-glutamyl-L-lysine <=> UDPMurNAc(oyl-L-Ala-D-gamma-Glu-L-Lys-D-Ala-D-Ala). ATP + UDP-N-acetylmuramoyl-L-alanyl-gamma-D-glutamyl-L-lysine + D-Alanyl-D-alanine <=> ADP + Orthophosphate + UDPMurNAc(oyl-L-Ala-D-gamma-Glu-L-Lys-D-Ala-D-Ala) (R04573, EC 6.3.2.10). Catalysed by UDP-N-acetylmuramoyl-tripeptide--D-alanyl-D-alanine ligase: murF.
* UDPMurNAc(oyl-L-Ala-D-gamma-Glu-L-Lys-D-Ala-D-Ala) <=> MurAc(oyl-L-Ala-D-gamma-Glu-L-Lys-D-Ala-D-Ala)-diphospho-undecaprenol. UDPMurNAc(oyl-L-Ala-D-gamma-Glu-L-Lys-D-Ala-D-Ala) + di-trans,poly-cis-Undecaprenyl phosphate <=> UMP + MurAc(oyl-L-Ala-D-gamma-Glu-L-Lys-D-Ala-D-Ala)-diphospho-undecaprenol (R05629, EC 2.7.8.13). Catalysed by phospho-N-acetylmuramoyl-pentapeptide-transferase: mraY.
* MurAc(oyl-L-Ala-D-gamma-Glu-L-Lys-D-Ala-D-Ala)-diphospho-undecaprenol <=> Undecaprenyl-diphospho-N-acetylmuramoyl-(N-acetylglucosamine)-L-alanyl-gamma-D-glutamyl-L-lysyl-D-alanyl-D-alanine. MurAc(oyl-L-Ala-D-gamma-Glu-L-Lys-D-Ala-D-Ala)-diphospho-undecaprenol + UDP-N-acetyl-alpha-D-glucosamine <=> Undecaprenyl-diphospho-N-acetylmuramoyl-(N-acetylglucosamine)-L-alanyl-gamma-D-glutamyl-L-lysyl-D-alanyl-D-alanine + UDP (R05662, EC 2.4.1.227). Catalysed by UDP-N-acetylglucosamine--N-acetylmuramyl-(pentapeptide) pyrophosphoryl-undecaprenol N-acetylglucosamine transferase: murG.
* XTP <=> Xanthosine 5'-phosphate. XTP + H2O <=> Xanthosine 5'-phosphate + Diphosphate (R02720, EC 3.6.1.66). Catalysed by XTP/dITP diphosphohydrolase: rdgB.
* D-Sorbitol <=> L-Sorbose. D-Sorbitol + FAD <=> FADH2 + L-Sorbose (R02925, EC 1.1.99.21). Catalysed by D-sorbitol/glycerol dehydrogenase (acceptor) large subunit: polS.
* Pantetheine <=> Pantetheine 4'-phosphate. ATP + Pantetheine <=> ADP + Pantetheine 4'-phosphate (R02971, EC 2.7.1.33). Catalysed by type III pantothenate kinase: coaX.
* UDP-N-acetylmuramoyl-L-alanine <=> UDP-N-acetylmuramate. ATP + UDP-N-acetylmuramate + L-Alanine <=> ADP + Orthophosphate + UDP-N-acetylmuramoyl-L-alanine (R03193, EC 6.3.2.8). Catalysed by UDP-N-acetylmuramate--alanine ligase: murC (BBU_2531).
* 4-Trimethylammoniobutanal <=> 4-Trimethylammoniobutanoate. 4-Trimethylammoniobutanal + NAD+ + H2O <=> 4-Trimethylammoniobutanoate + NADH + H+ (R03283, EC 1.2.1.3). Catalysed by aldehyde dehydrogenase (NAD+): BBU_1160, BBU_248.
* 4-Trimethylammoniobutanoate <=> Carnitine. 4-Trimethylammoniobutanoate + 2-Oxoglutarate + Oxygen <=> Carnitine + Succinate + CO2 (R02397, EC 1.14.11.1). Catalysed by gamma-butyrobetaine dioxygenase: BBU_4952.
* 2-Carboxy-2,5-dihydro-5-oxofuran-2-acetate <=> 3-Carboxy-cis,cis-muconate (R03307, EC 5.5.1.2). Catalysed by 3-carboxy-cis,cis-muconate cycloisomerase: pcaB (BBU_3587).
* 3-Carboxy-cis,cis-muconate <=> 3,4-Dihydroxybenzoate. 3,4-Dihydroxybenzoate + Oxygen <=> 3-Carboxy-cis,cis-muconate (R01631, EC 1.13.11.3). Catalysed by protocatechuate 3,4-dioxygenase, alpha subunit: pcaG (BBU_4746); protocatechuate 3,4-dioxygenase, beta subunit: pcaH (BBU_4747).
* 2-Carboxy-2,5-dihydro-5-oxofuran-2-acetate <=> 2-Oxo-2,3-dihydrofuran-5-acetate. 2-Carboxy-2,5-dihydro-5-oxofuran-2-acetate <=> 2-Oxo-2,3-dihydrofuran-5-acetate + CO2 (R03470, EC 4.1.1.44). Catalysed by 4-carboxymuconolactone decarboxylase: BBU_185, pcaC (BBU_3585), BBU_3654, BBU_5092.
* 2',3'-Cyclic AMP <=> 3'-AMP. 2',3'-Cyclic AMP + H2O <=> 3'-AMP (R03537, EC 3.1.4.16). Catalysed by 2',3'-cyclic-nucleotide 2'-phosphodiesterase / 3'-nucleotidase: cpdB (BBU_1723).
* 3'-AMP <=> Adenosine. 3'-AMP + H2O <=> Adenosine + Orthophosphate (R01562, EC 3.1.3.6). Catalysed by 2',3'-cyclic-nucleotide 2'-phosphodiesterase / 3'-nucleotidase: cpdB; 5'/3'-nucleotidase: surE.
* 2',3'-Cyclic UMP <=> 3'-UMP. 2',3'-Cyclic UMP + H2O <=> 3'-UMP (R03538, EC 3.1.4.16). Catalysed by 2',3'-cyclic-nucleotide 2'-phosphodiesterase / 3'-nucleotidase: cpdB.
* 3'-UMP <=> Uridine. 3'-UMP + H2O <=> Uridine + Orthophosphate (R01877, EC 3.1.3.6). Catalysed by 2',3'-cyclic-nucleotide 2'-phosphodiesterase / 3'-nucleotidase: cpdB; 5'/3'-nucleotidase: surE.
* Cyanate <=> Carbamate. Cyanate + H+ + HCO3- <=> CO2 + Carbamate (R03546, EC 4.2.1.104). Catalysed by cyanate lyase: cynS (BBU_2608).
* Carbamate <=> Carbamoyl phosphate. ATP + Carbamate <=> ADP + Carbamoyl phosphate (R01395, EC 2.7.2.2, 6.3.5.5). Catalysed by carbamate kinase: arcC; carbamoyl-phosphate synthase large subunit: carB; carbamoyl-phosphate synthase small subunit: carA.
* D-Allose 6-phosphate <=> D-Allulose 6-phosphate (R09030, EC 5.3.1.6). Catalysed by ribose 5-phosphate isomerase B: rpiB.
* L-Selenocysteine <=> L-Alanine + Hydrogen selenide. L-Selenocysteine + Reduced acceptor <=> Hydrogen selenide + L-Alanine + Acceptor (R03599, EC 4.4.1.16). Catalysed by cysteine desulfurase / selenocysteine lyase: BBU_3189, sufS (BBU_4704).
* Hydrogen selenide <=> Selenophosphoric acid. ATP + Hydrogen selenide + H2O <=> AMP + Selenophosphoric acid + Orthophosphate (R03595, EC 2.7.9.3). Catalysed by selenide, water dikinase: selD (BBU_5835).
* Selenophosphoric acid <=> L-Selenocysteinyl-tRNA(Sec). L-Seryl-tRNA(Sec) + Selenophosphoric acid <=> L-Selenocysteinyl-tRNA(Sec) + Orthophosphate (R08219, EC 2.9.1.1). Catalysed by L-seryl-tRNA(Ser) seleniumtransferase: selA (BBU_4368).
* Glutaminyl-tRNA <=> L-Glutamine. ATP + L-Glutamine + tRNA(Gln) <=> AMP + Diphosphate + Glutaminyl-tRNA (R03652, EC 6.1.1.18). Catalysed by glutaminyl-tRNA synthetase: glnS (BBU_718).
* 5,6-Dihydroxyindole <=> Indole-5,6-quinone. 2 5,6-Dihydroxyindole + Oxygen <=> 2 Indole-5,6-quinone + 2 H2O (R04884, EC 1.14.18.1). Catalysed by tyrosinase: melO.
* Phylloquinone <=> Phylloquinol. Phylloquinone + NADH + H+ <=> Phylloquinol + NAD+ (R03816, EC 1.6.5.2). Catalysed by NAD(P)H dehydrogenase (quinone): BBU_5945; NAD(P)H dehydrogenase (quinone): BBU_2290, wrbA.
* Glutaminyl-tRNA <=> L-Glutamyl-tRNA(Gln). Glutaminyl-tRNA + L-Glutamate + Orthophosphate + ADP <=> L-Glutamyl-tRNA(Gln) + L-Glutamine + ATP + H2O (R03905, EC 6.3.5.7). Catalysed by aspartyl-tRNA(Asn)/glutamyl-tRNA(Gln) amidotransferase subunit A: gatA (BBU_1957), BBU_3018; aspartyl-tRNA(Asn)/glutamyl-tRNA(Gln) amidotransferase subunit B: gatB (BBU_1956); aspartyl-tRNA(Asn)/glutamyl-tRNA(Gln) amidotransferase subunit C: gatC (BBU_1958).
* 2',3'-Cyclic CMP <=> 3'-CMP. 2',3'-Cyclic CMP + H2O <=> 3'-CMP (R03929, EC 3.1.4.16). Catalysed by 2',3'-cyclic-nucleotide 2'-phosphodiesterase / 3'-nucleotidase: cpdB.
* 3'-CMP <=> Cytidine. 3'-CMP + H2O <=> Cytidine + Orthophosphate (R02370, EC 3.1.3.6). Catalysed by 2',3'-cyclic-nucleotide 2'-phosphodiesterase / 3'-nucleotidase: cpdB; 5'/3'-nucleotidase: surE.
* 3-Hydroxyisovaleryl-CoA <=> 3-Methylcrotonyl-CoA. 3-Hydroxyisovaleryl-CoA <=> 3-Methylcrotonyl-CoA + H2O (R04137, EC 4.2.1.17). Catalysed by enoyl-CoA hydratase: BBU_2510; 3-hydroxyacyl-CoA dehydrogenase / enoyl-CoA hydratase / 3-hydroxybutyryl-CoA epimerase: BBU_2040.
* 2-Aminoethylphosphonate <=> Phosphonoacetaldehyde. 2-Aminoethylphosphonate + Pyruvate <=> Phosphonoacetaldehyde + L-Alanine (R04152, EC 2.6.1.37). Catalysed by 2-aminoethylphosphonate-pyruvate transaminase: BBU_5540, phnW (BBU_5774).
* Globoside <=> alpha-D-Galactosyl-(1->4)-beta-D-galactosyl-(1->4)-beta-D-glucosyl-(1<->1)-ceramide. alpha-D-Galactosyl-(1->4)-beta-D-galactosyl-(1->4)-beta-D-glucosyl-(1<->1)-ceramide + N-Acetyl-D-galactosamine <=> Globoside + H2O (R04184, EC 3.2.1.52). Catalysed by hexosaminidase: chb.
* alpha-D-Galactosyl-(1->4)-beta-D-galactosyl-(1->4)-beta-D-glucosyl-(1<->1)-ceramide <=> Lactosylceramide. alpha-D-Galactosyl-(1->4)-beta-D-galactosyl-(1->4)-beta-D-glucosyl-(1<->1)-ceramide + H2O <=> D-Galactose + Lactosylceramide (R03618, EC 3.2.1.22). Catalysed by alpha-galactosidase: BBU_3928.
* (2S,3S)-3-Hydroxy-2-methylbutanoyl-CoA <=> 2-Methylacetoacetyl-CoA. (2S,3S)-3-Hydroxy-2-methylbutanoyl-CoA + NAD+ <=> 2-Methylacetoacetyl-CoA + NADH + H+ (R04203, EC 1.1.1.35). Catalysed by 3-hydroxyacyl-CoA dehydrogenase / enoyl-CoA hydratase / 3-hydroxybutyryl-CoA epimerase: BBU_2040.
* (2S,3S)-3-Hydroxy-2-methylbutanoyl-CoA <=> 2-Methylbut-2-enoyl-CoA. (2S,3S)-3-Hydroxy-2-methylbutanoyl-CoA <=> 2-Methylbut-2-enoyl-CoA + H2O (R04204, EC 4.2.1.17). Catalysed by enoyl-CoA hydratase: BBU_2510; 3-hydroxyacyl-CoA dehydrogenase / enoyl-CoA hydratase / 3-hydroxybutyryl-CoA epimerase: BBU_2040.
* 2-Methylbut-2-enoyl-CoA <=> (S)-2-Methylbutanoyl-CoA. (S)-2-Methylbutanoyl-CoA + Acceptor <=> 2-Methylbut-2-enoyl-CoA + Reduced acceptor (R03172, EC 1.3.8.7). Catalysed by acyl-CoA dehydrogenase: BBU_1537, BBU_1639, BBU_3969, BBU_4154, BBU_970.
* O-1-Alk-1-enyl-2-acyl-sn-glycero-3-phosphoethanolamine <=> 1-Alkenyl-2-acylglycerol. O-1-Alk-1-enyl-2-acyl-sn-glycero-3-phosphoethanolamine + H2O <=> 1-Alkenyl-2-acylglycerol + Ethanolamine phosphate (R07381, EC 3.1.4.3). Catalysed by phospholipase C: BBU_1800, BBU_3158, BBU_3558, BBU_4734, BBU_581.
* N-Acetyl-D-galactosaminyl-(N-acetylneuraminyl)-D-galactosyl-D-glucosylceramide <=> GM3. N-Acetyl-D-galactosaminyl-(N-acetylneuraminyl)-D-galactosyl-D-glucosylceramide + H2O <=> GM3 + N-Acetyl-D-galactosamine (R04586, EC 3.2.1.52). Catalysed by hexosaminidase: chb.
* 3-(3-Hydroxyphenyl)propanoic acid <=> 3-(2,3-Dihydroxyphenyl)propanoate. 3-(3-Hydroxyphenyl)propanoic acid + Oxygen + NADH + H+ <=> 3-(2,3-Dihydroxyphenyl)propanoate + H2O + NAD+ (R06786, EC 1.14.13.127). Catalysed by 3-(3-hydroxy-phenyl)propionate hydroxylase: BBU_2821.
* Phenylpropanoate <=> cis-3-(Carboxy-ethyl)-3,5-cyclo-hexadiene-1,2-diol. Phenylpropanoate + Oxygen + NADH + H+ <=> cis-3-(Carboxy-ethyl)-3,5-cyclo-hexadiene-1,2-diol + NAD+ (R06782, EC 1.14.12.19). Catalysed by 3-phenylpropionate/trans-cinnamate dioxygenase ferredoxin reductase component: BBU_5125; 3-phenylpropionate/trans-cinnamate dioxygenase ferredoxin component: BBU_5137.
* 5-Hydroxyindoleacetaldehyde <=> 5-Hydroxyindoleacetate. 5-Hydroxyindoleacetaldehyde + NAD+ + H2O <=> 5-Hydroxyindoleacetate + H+ + NADH (R04903, EC 1.2.1.3). Catalysed by aldehyde dehydrogenase (NAD+): BBU_1160, BBU_248.
* L-Selenocystathionine <=> Selenohomocysteine. L-Selenocystathionine + H2O <=> Selenohomocysteine + Ammonia + Pyruvate (R04941, EC 4.4.1.13). Catalysed by cysteine-S-conjugate beta-lyase: metC.
* Selenohomocysteine <=> L-Selenomethionine. Selenohomocysteine + 5-Methyltetrahydropteroyltri-L-glutamate <=> L-Selenomethionine + Tetrahydropteroyltri-L-glutamate (R09365, EC 2.1.1.13, 2.1.1.14). Catalysed by 5-methyltetrahydrofolate--homocysteine methyltransferase: BBU_1737, metH; 5-methyltetrahydropteroyltriglutamate--homocysteine methyltransferase: metE.
* L-Selenomethionine <=> Methaneselenol. L-Selenomethionine + H2O <=> Methaneselenol + Ammonia + 2-Oxobutanoate (R04770, EC 4.4.1.11). Catalysed by methionine-gamma-lyase: BBU_5118.
* L-Selenomethionine <=> Selenomethionyl-tRNA(Met). ATP + L-Selenomethionine + tRNA(Met) <=> AMP + Diphosphate + Selenomethionyl-tRNA(Met) (R04773, EC 6.1.1.10). Catalysed by methionyl-tRNA synthetase: metG (BBU_1181).
* GA2 <=> Lactosylceramide. GA2 + H2O <=> Lactosylceramide + N-Acetyl-D-galactosamine (R03492, EC 3.2.1.52). Catalysed by hexosaminidase: chb.
* 2',3'-Cyclic GMP <=> Guanosine 3'-phosphate. 2',3'-Cyclic GMP + H2O <=> Guanosine 3'-phosphate (R05135, EC 3.1.4.16). Catalysed by 2',3'-cyclic-nucleotide 2'-phosphodiesterase / 3'-nucleotidase: cpdB.
* Guanosine 3'-phosphate <=> Guanosine. Guanosine 3'-phosphate + H2O <=> Guanosine + Orthophosphate (R02148, EC 3.1.3.6). Catalysed by 2',3'-cyclic-nucleotide 2'-phosphodiesterase / 3'-nucleotidase: cpdB; 5'/3'-nucleotidase: surE.
* trans-3-Chloroacrylic acid <=> trans-3-Chloroallyl aldehyde. trans-3-Chloroallyl aldehyde + H2O <=> trans-3-Chloroacrylic acid + 2 H+ (R05237, EC 1.2.1.3). Catalysed by aldehyde dehydrogenase (NAD+): BBU_1160, BBU_248.
* trans-3-Chloroallyl aldehyde <=> trans-3-Chloro-2-propene-1-ol. trans-3-Chloro-2-propene-1-ol + NAD+ <=> trans-3-Chloroallyl aldehyde + NADH + H+ (R05233, EC 1.1.1.1). Catalysed by S-(hydroxymethyl)glutathione dehydrogenase / alcohol dehydrogenase: BBU_1360; alcohol dehydrogenase, propanol-preferring: BBU_4064, BBU_4092; alcohol dehydrogenase: BBU_316.
* cis-3-Chloroacrylic acid <=> cis-3-Chloroallyl aldehyde. cis-3-Chloroallyl aldehyde + H2O <=> cis-3-Chloroacrylic acid + 2 H+ (R05238, EC 1.2.1.3). Catalysed by aldehyde dehydrogenase (NAD+): BBU_1160, BBU_248.
* cis-3-Chloroallyl aldehyde <=> cis-3-Chloro-2-propene-1-ol. cis-3-Chloro-2-propene-1-ol + NAD+ <=> cis-3-Chloroallyl aldehyde + NADH + H+ (R05234, EC 1.1.1.1). Catalysed by S-(hydroxymethyl)glutathione dehydrogenase / alcohol dehydrogenase: BBU_1360; alcohol dehydrogenase, propanol-preferring: BBU_4064, BBU_4092; alcohol dehydrogenase: BBU_316.
* Chloroacetic acid <=> Chloroacetaldehyde. Chloroacetaldehyde + NAD+ + H2O <=> Chloroacetic acid + NADH + H+ (R05286, EC 1.2.1.3). Catalysed by aldehyde dehydrogenase (NAD+): BBU_1160, BBU_248.
* Chloroacetic acid <=> Glycolate. Chloroacetic acid + H2O <=> Glycolate + Hydrochloric acid (R05287, EC 3.8.1.2, 3.8.1.3). Catalysed by 2-haloacid dehalogenase: dehII (BBU_3380), dehII (BBU_4141); haloacetate dehalogenase: BBU_1810.
* cis-2-Chloro-4-carboxymethylenebut-2-en-1,4-olide <=> 2-Chloromaleylacetate. cis-2-Chloro-4-carboxymethylenebut-2-en-1,4-olide + H2O <=> 2-Chloromaleylacetate (R05511, EC 3.1.1.45). Catalysed by carboxymethylenebutenolidase: BBU_4248.
* Biuret <=> Urea-1-carboxylate. Biuret + H2O <=> Urea-1-carboxylate + Ammonia (R05563, EC 3.5.1.84). Catalysed by biuret amidohydrolase: BBU_4100.
* D-Arabitol <=> D-Xylulose. D-Arabitol + NAD+ <=> D-Xylulose + NADH + H+ (R05604, EC 1.1.1.11). Catalysed by D-arabinitol 4-dehydrogenase: BBU_1340.
* Cobalt-precorrin 3 <=> Cobalt-precorrin 4. Cobalt-precorrin 3 + S-Adenosyl-L-methionine <=> Cobalt-precorrin 4 + S-Adenosyl-L-homocysteine (R05809, EC 2.1.1.131). Catalysed by cobalt-precorrin 5A hydrolase / cobalt-factor III methyltransferase / precorrin-3B C17-methyltransferase: cobJ.
* L-Allothreonine <=> Glycine. L-Allothreonine <=> Glycine + Acetaldehyde (R06171, EC 4.1.2.48). Catalysed by threonine aldolase: ltaA, ltaE.
* (R,R)-Tartaric acid <=> 2-Hydroxy-3-oxosuccinate. (R,R)-Tartaric acid + NAD+ <=> 2-Hydroxy-3-oxosuccinate + NADH + H+ (R06180, EC 1.1.1.93). Catalysed by tartrate dehydrogenase/decarboxylase / D-malate dehydrogenase: BBU_3622.
* 2-Fluorobenzoate <=> 2-Fluorocyclohexadiene-cis,cis-1,2-diol-1-carboxylate. 2-Fluorobenzoate + NADH + H+ + Oxygen <=> 2-Fluorocyclohexadiene-cis,cis-1,2-diol-1-carboxylate + NAD+ (R08100, EC 1.14.12.10). Catalysed by benzoate/toluate 1,2-dioxygenase subunit alpha: benA; benzoate/toluate 1,2-dioxygenase subunit beta: benB; benzoate/toluate 1,2-dioxygenase reductase component: benC.
* 3-Fluorobenzoate <=> 5-Fluorocyclohexadiene-cis,cis-1,2-diol-1-carboxylate. 3-Fluorobenzoate + NADH + H+ + Oxygen <=> 5-Fluorocyclohexadiene-cis,cis-1,2-diol-1-carboxylate + NAD+ (R08109, EC 1.14.12.10). Catalysed by benzoate/toluate 1,2-dioxygenase subunit alpha: benA; benzoate/toluate 1,2-dioxygenase subunit beta: benB; benzoate/toluate 1,2-dioxygenase reductase component: benC.
* 5-Fluorocyclohexadiene-cis,cis-1,2-diol-1-carboxylate <=> 4-Fluorocatechol. 5-Fluorocyclohexadiene-cis,cis-1,2-diol-1-carboxylate + NAD+ <=> 4-Fluorocatechol + NADH + CO2 + H+ (R08112, EC 1.3.1.25). Catalysed by dihydroxycyclohexadiene carboxylate dehydrogenase: BBU_4103.
* 4-Fluorocatechol <=> 3-Fluoro-cis,cis-muconate. 4-Fluorocatechol + Oxygen <=> 3-Fluoro-cis,cis-muconate (R08115, EC 1.13.11.1). Catalysed by catechol 1,2-dioxygenase: catA.
* 3-Fluoro-cis,cis-muconate <=> 4-Fluoromuconolactone (R08116, EC 5.5.1.1). Catalysed by muconate cycloisomerase: catB.
* 4-Fluoromuconolactone <=> 2-Maleylacetate. 4-Fluoromuconolactone + H2O <=> 2-Maleylacetate + Hydrofluoric acid (R08121, EC 3.1.1.45). Catalysed by carboxymethylenebutenolidase: BBU_4248.
* 4-Fluorobenzoate <=> 4-Fluorocyclohexadiene-cis,cis-1,2-diol-1-carboxylate. 4-Fluorobenzoate + NADH + H+ + Oxygen <=> 4-Fluorocyclohexadiene-cis,cis-1,2-diol-1-carboxylate + NAD+ (R08110, EC 1.14.12.10). Catalysed by benzoate/toluate 1,2-dioxygenase subunit alpha: benA; benzoate/toluate 1,2-dioxygenase subunit beta: benB; benzoate/toluate 1,2-dioxygenase reductase component: benC.
* 4-Fluorocyclohexadiene-cis,cis-1,2-diol-1-carboxylate <=> 4-Fluorocatechol. 4-Fluorocyclohexadiene-cis,cis-1,2-diol-1-carboxylate + NAD+ <=> 4-Fluorocatechol + NADH + CO2 + H+ (R08113, EC 1.3.1.25). Catalysed by dihydroxycyclohexadiene carboxylate dehydrogenase: BBU_4103.
* Ethanol <=> Acetaldehyde. Ethanol + Ubiquinone <=> Acetaldehyde + Ubiquinol (R09479, EC 1.1.5.5). Catalysed by alcohol dehydrogenase (quinone), cytochrome c subunit: BBU_1432.
* FADH2 <=> FAD. FADH2 + NAD+ <=> FAD + NADH + H+ (R09748, EC 1.5.1.36). Catalysed by flavin-dependent trigonelline monooxygenase, reductase component: BBU_340.
* 1D-chiro-Inositol <=> 1-Keto-D-chiro-inositol. 1D-chiro-Inositol + NAD+ <=> 1-Keto-D-chiro-inositol + NADH + H+ (R09951, EC 1.1.1.369). Catalysed by myo-inositol 2-dehydrogenase / D-chiro-inositol 1-dehydrogenase: BBU_694, idhA.
* Linamarin <=> Acetone cyanohydrin. Linamarin + H2O <=> Acetone cyanohydrin + beta-D-Glucose (R10040, EC 3.2.1.21). Catalysed by beta-glucosidase: BBU_4372.
* 2-Dehydro-3-deoxy-L-fuconate <=> 2,4-Diketo-3-deoxy-L-fuconate. 2-Dehydro-3-deoxy-L-fuconate + NAD+ <=> 2,4-Diketo-3-deoxy-L-fuconate + NADH + H+ (R10690, EC 1.1.1.434). Catalysed by 2-dehydro-3-deoxy-L-fuconate 4-dehydrogenase: BBU_5244.
* Propan-2-ol <=> Acetone. Propan-2-ol + NAD+ <=> Acetone + NADH + H+ (R10703, EC 1.1.1.-). Catalysed by alcohol dehydrogenase: BBU_5190.
* L-Allothreonine <=> L-2-Amino-3-oxobutanoic acid. L-Allothreonine + NADP+ <=> L-2-Amino-3-oxobutanoic acid + NADPH + H+ (R10851, EC 1.1.1.381). Catalysed by 3-hydroxy acid dehydrogenase / malonic semialdehyde reductase: ydfG.
* (S)-2-Aminobutanoate <=> 2-Oxobutanoate. (S)-2-Aminobutanoate + 2-Oxoglutarate <=> 2-Oxobutanoate + L-Glutamate (R10991, EC 2.6.1.42). Catalysed by branched-chain amino acid aminotransferase: ilvE.
* (S)-2-Aminobutanoate <=> gamma-L-Glutamyl-L-2-aminobutyrate. ATP + L-Glutamate + (S)-2-Aminobutanoate <=> ADP + Orthophosphate + gamma-L-Glutamyl-L-2-aminobutyrate (R10993, EC 6.3.2.2). Catalysed by glutamate---cysteine ligase: gshA.
* gamma-L-Glutamyl-L-2-aminobutyrate <=> Ophthalmate. ATP + gamma-L-Glutamyl-L-2-aminobutyrate + Glycine <=> ADP + Orthophosphate + Ophthalmate (R10994, EC 6.3.2.3). Catalysed by glutathione synthase: gshB.
* H. pylori KDO2-lipid IVA <=> Stearoyl-KDO2-lipid IVA. Octadecanoyl-[acyl-carrier protein] + H. pylori KDO2-lipid IVA <=> Stearoyl-KDO2-lipid IVA + Acyl-carrier protein (R12193, EC 2.3.1.-). Catalysed by Kdo2-lipid IVA lauroyltransferase/acyltransferase: BBU_1932.
* Acyl-[acyl-carrier protein] <=> Acyl phosphate. Acyl-[acyl-carrier protein] + Orthophosphate <=> Acyl phosphate + Acyl-carrier protein (R12240, EC 2.3.1.274). Catalysed by phosphate acyltransferase: plsX (BBU_3115).
* Daidzin <=> Daidzein. Daidzin + H2O <=> Daidzein + beta-D-Glucose (R13051, EC 3.2.1.21). Catalysed by beta-glucosidase: BBU_4372.
* beta-L-Fucopyranose <=> L-Fucono-1,5-lactone. beta-L-Fucopyranose + NADP+ <=> L-Fucono-1,5-lactone + NADPH + H+ (R13105, EC 1.1.1.435). Catalysed by L-fucose dehydrogenase: BBU_5242.
* Acyl-[acyl-carrier protein] + Malonyl-[acyl-carrier protein] <=> 3-Oxoacyl-[acyl-carrier protein] + CO2 + Acyl-carrier protein (R02768, EC 2.3.1.179). Catalysed by 3-oxoacyl-[acyl-carrier-protein] synthase II: fabF.

Other genes on the map
* petA (BBU_2425): ubiquinol-cytochrome c reductase, iron-sulfur subunit [K00411; EC 7.1.1.8]
* BBU_2426: cytochrome b/b6/petD protein [K00412]
* BBU_2427: cytochrome C1 family protein [K00413]
* BBU_1621: cyd operon protein YbgT [K00424; EC 7.1.1.7]
* BBU_289: cyd operon protein YbgT [K00424; EC 7.1.1.7]
* BBU_1267: fatty acid desaturase family protein [K00507; EC 1.14.19.1]
* BBU_3958: fatty acid desaturase family protein [K00507; EC 1.14.19.1]
* BBU_3961: fatty acid desaturase family protein [K00507; EC 1.14.19.1]
* atpB (BBU_2133): ATP synthase F0, [K02108]
* BBU_4059: ATP synthase [K02108]
* atpF (BBU_2135): ATP synthase F0, [K02109]
* BBU_4061: ATP synthase delta (OSCP) subunit [K02109]
* atpE (BBU_2134): ATP synthase F0, [K02110]
* atpE (BBU_4060): ATP synthase F0, [K02110]
* atpA (BBU_2137): ATP synthase F1, alpha subunit [K02111; EC 7.1.2.2, 7.2.2.1]
* atpA (BBU_4062): ATP synthase F1, alpha subunit [K02111; EC 7.1.2.2, 7.2.2.1]
* atpD (BBU_2139): ATP synthase F1, beta subunit [K02112; EC 7.1.2.2, 7.2.2.1]
* atpD (BBU_4055): ATP synthase F1, beta subunit [K02112; EC 7.1.2.2, 7.2.2.1]
* atpH (BBU_2136): ATP synthase F1, delta subunit [K02113]
* atpC (BBU_2140): ATP synthase F1, epsilon subunit [K02114]
* BBU_4056: ATP synthase, Delta/Epsilon chain, beta-sandwich domain protein [K02114]
* atpG (BBU_2138): ATP synthase F1, gamma subunit [K02115]
* BBU_4063: ATP synthase family protein [K02115]
* BBU_1668: cytochrome c oxidase assembly CtaG/Cox11 family protein [K02258]
* ctaD (BBU_1669): cytochrome c oxidase, subunit I [K02274; EC 7.1.1.9]
* ctaD (BBU_3542): cytochrome c oxidase, subunit I [K02274; EC 7.1.1.9]
* BBU_939: cytochrome [K02274; EC 7.1.1.9]
* coxB (BBU_1429): cytochrome c oxidase, subunit II [K02275; EC 7.1.1.9]
* BBU_151: cytochrome [K02275; EC 7.1.1.9]
* coxB (BBU_1670): cytochrome c oxidase, subunit II [K02275; EC 7.1.1.9]
* BBU_940: cytochrome [K02275; EC 7.1.1.9]
* BBU_1666: cytochrome c oxidase subunit III family protein [K02276; EC 7.1.1.9]
* cyoC (BBU_3181): cytochrome o ubiquinol oxidase, subunit III [K02299]
* cyoC (BBU_4115): cytochrome o ubiquinol oxidase, subunit III [K02299]
* cyoD (BBU_3180): cytochrome o ubiquinol oxidase subunit IV [K02300]
* cyoD (BBU_4116): cytochrome o ubiquinol oxidase subunit IV [K02300]
* rfaC (BBU_2899): lipopolysaccharide heptosyltransferase I [K02841; EC 2.4.99.23]
* rfaC (BBU_2976): lipopolysaccharide heptosyltransferase I [K02841; EC 2.4.99.23]
* rfaF (BBU_1388): lipopolysaccharide heptosyltransferase II [K02843; EC 2.4.99.24]
* BBU_1064: glycosyltransferase 9 family protein [K02849; EC 2.4.99.25]
* BBU_2524: penicillin binding transpeptidase domain protein [K03587; EC 3.4.16.4]
* BBU_4817: penicillin binding transpeptidase domain protein [K03587; EC 3.4.16.4]
* BBU_4838: penicillin binding transpeptidase domain protein [K03587; EC 3.4.16.4]
* mtgA (BBU_2583): monofunctional biosynthetic peptidoglycan transglycosylase [K03814; EC 2.4.99.28]
* BBU_4246: pyridine nucleotide-disulfide oxidoreductase family protein [K03885; EC 1.6.5.9]
* BBU_2374: penicillin-binding , 1A family protein [K05366; EC 2.4.99.28, 3.4.16.4]
* BBU_3683: penicillin binding transpeptidase domain protein [K05366; EC 2.4.99.28, 3.4.16.4]
* BBU_5887: penicillin-binding , 1A family protein [K05366; EC 2.4.99.28, 3.4.16.4]
* BBU_63: penicillin-binding , 1A family protein [K05366; EC 2.4.99.28, 3.4.16.4]
* pbpC (BBU_5217): penicillin-binding protein 1C [K05367; EC 2.4.99.28]
* mrdA (BBU_1962): penicillin-binding protein 2 [K05515; EC 3.4.16.4]
* BBU_1715: D-alanyl-D-alanine carboxypeptidase family protein [K07258; EC 3.4.16.4]
* BBU_4818: D-alanyl-D-alanine carboxypeptidase family protein [K07258; EC 3.4.16.4]
* dacB (BBU_1374): D-alanyl-D-alanine carboxypeptidase/D-alanyl-D-alanine-endopeptidase [K07259; EC 3.4.16.4, 3.4.21.-]
* cyt (BBU_1211): cytochrome c-552 [K08738]
* pH_c-552 (BBU_2268): cytochrome c [K08738]
* BBU_473: FAD-NAD(P)-binding family protein [K10531; EC 1.14.13.195, 1.14.13.196]
* ctaD (BBU_1430): cytochrome c oxidase, subunit I [K15408; EC 7.1.1.9]
* BBU_5562: metallo-beta-lactamase superfamily protein [K20257; EC 3.1.2.32]
* BBU_3201: SCP-2 sterol transfer family protein [K24843]
* BBU_1818: N-acylglucosamine 2-epimerase family protein [K29027; EC 5.3.1.7]
* BBU_5241: hypothetical protein [K29028; EC 5.1.3.29]

Modules complete in this genome
* Valine/isoleucine biosynthesis, pyruvate => valine / 2-oxobutanoate => isoleucine (M00019)
* Serine biosynthesis, glycerate-3P => serine (M00020)
* Cysteine biosynthesis, serine => cysteine (M00021)
* Shikimate pathway, phosphoenolpyruvate + erythrose-4P => chorismate (M00022)
* Tryptophan biosynthesis, chorismate => tryptophan (M00023)
* Phenylalanine biosynthesis, chorismate => phenylpyruvate => phenylalanine (M00024)
* Tetrahydrofolate biosynthesis, GTP => THF (M00126)
* Histidine biosynthesis, PRPP => histidine (M00026)
* Ornithine biosynthesis, glutamate => ornithine (M00028)
* De novo purine biosynthesis, PRPP + glutamine => IMP (M00048)
* Adenine ribonucleotide biosynthesis, IMP => ADP,ATP (M00049)
* Guanine ribonucleotide biosynthesis, IMP => GDP,GTP (M00050)
* Pyrimidine ribonucleotide biosynthesis, UMP => UDP/UTP,CDP/CTP (M00052)
* Deoxyribonucleotide biosynthesis, ADP/GDP/CDP/UDP => dATP/dGTP/dCTP/dUTP (M00053)
* Leucine degradation, leucine => acetoacetate + acetyl-CoA (M00036)
* beta-Oxidation, acyl-CoA synthesis (M00086)
* CMP-KDO biosynthesis, ribulose-5P => CMP-KDO (M00063)
* ADP-LDmanHep biosynthesis, sedoheptulose-7P => ADP-LDmanHep (M00064)
* Cytochrome bd ubiquinol oxidase (M00153)
* Tyrosine degradation, tyrosine => homogentisate (M00044)
* Histidine degradation, histidine => N-formiminoglutamate => glutamate (M00045)
* NADH:quinone oxidoreductase, prokaryotes (M00144)
* Succinate dehydrogenase, prokaryotes (M00149)
* Citrate cycle, first carbon oxidation, oxaloacetate => 2-oxoglutarate (M00010)
* Citrate cycle, second carbon oxidation, 2-oxoglutarate => oxaloacetate (M00011)
* Glyoxylate cycle (M00012)
* Glycolysis, core module involving three-carbon compounds (M00002)
* Gluconeogenesis, oxaloacetate => fructose-6P (M00003)
* Pentose phosphate pathway (Pentose phosphate cycle) (M00004)
* PRPP biosynthesis, ribose-5P => PRPP (M00005)
* Pentose phosphate pathway, oxidative phase, glucose-6P => ribulose-5P (M00006)
* Glycolysis (Embden-Meyerhof pathway), glucose => pyruvate (M00001)
* NAD biosynthesis, aspartate => quinolinate => NAD (M00115)
* Ubiquinone biosynthesis, prokaryotes, chorismate (+ polyprenyl-PP) => ubiquinol (M00117)
* Glutathione biosynthesis, glutamate => glutathione (M00118)
* Pantothenate biosynthesis, valine/L-aspartate => pantothenate (M00119)
* Pentose phosphate pathway, non-oxidative phase, fructose-6P => ribose-5P (M00007)
* Entner-Doudoroff pathway, glucose-6P => glyceraldehyde-3P + pyruvate (M00008)
* Citrate cycle (TCA cycle, Krebs cycle) (M00009)
* Proline biosynthesis, glutamate => proline (M00015)
* Lysine biosynthesis, succinyl-DAP pathway, aspartate => lysine (M00016)
* Threonine biosynthesis, aspartate => homoserine => threonine (M00018)
* Coenzyme A biosynthesis, pantothenate => CoA (M00120)
* Heme biosynthesis, plants and bacteria, glutamate => heme (M00121)
* Cobalamin biosynthesis, cobyrinate a,c-diamide => cobalamin (M00122)
* Biotin biosynthesis, pimeloyl-ACP/CoA => biotin (M00123)
* Acylglycerol degradation (M00098)
* Assimilatory sulfate reduction, sulfate => H2S (M00176)
* Homoprotocatechuate degradation, homoprotocatechuate => 2-oxohept-3-enedioate (M00533)
* Cytochrome bc1 complex respiratory unit (M00151)
* Cytochrome c oxidase, prokaryotes (M00155)
* UDP-Glc biosynthesis, Glc => UDP-Glc (M00549)
* Galactonate degradation, De Ley-Doudoroff pathway, galactonate => glycerate-3P (M00552)
* Betaine biosynthesis, choline => betaine (M00555)
* Glycine cleavage system (M00621)
* Cytochrome o ubiquinol oxidase (M00417)
* Assimilatory nitrate reduction, nitrate => ammonia (M00531)
* Dissimilatory nitrate reduction, nitrate => ammonia (M00530)
* Benzoate degradation, benzoate => catechol / methylbenzoate => methylcatechol (M00551)
* Anthranilate degradation, anthranilate => catechol (M00637)
* Catechol ortho-cleavage, catechol => 3-oxoadipate (M00568)
* Isoleucine biosynthesis, threonine => 2-oxobutanoate => isoleucine (M00570)
* F-type ATPase, prokaryotes and chloroplasts (M00157)
* Phosphate acetyltransferase-acetate kinase pathway, acetyl-CoA => acetate (M00579)
* Leucine biosynthesis, 2-oxoisovalerate => 2-oxoisocaproate (M00432)
* Fatty acid biosynthesis, initiation (M00082)
* Fatty acid biosynthesis, elongation (M00083)
* CAM (Crassulacean acid metabolism), dark (M00168)
* Pyruvate oxidation, pyruvate => acetyl-CoA (M00307)
* beta-Oxidation (M00087)
* Phosphatidylcholine (PC) biosynthesis, PE => PC (M00091)
* Phosphatidylethanolamine (PE) biosynthesis, PA => PS => PE (M00093)
* Arginine biosynthesis, ornithine => arginine (M00844)
* Pyrrolnitrin biosynthesis, tryptophan => pyrrolnitrin (M00790)
* dTDP-L-Rha biosynthesis, Glc-1P => dTDP-L-Rha (M00793)
* Arginine succinyltransferase pathway, arginine => glutamate (M00879)
* Lipoic acid biosynthesis, plants and bacteria, octanoyl-ACP => dihydrolipoyl-E2/H (M00881)
* Molybdenum cofactor biosynthesis, GTP => molybdenum cofactor (M00880)
* Pyrimidine deoxyribonucleotide biosynthesis, UDP => dTTP (M00938)
* Betaine degradation, bacteria, betaine => pyruvate (M00975)
* Hydroxyproline degradation, trans-4-hydroxy-L-proline => 2-oxoglutarate (M00948)
* Proline degradation, proline => glutamate (M00970)
* Guanine ribonucleotide degradation, GMP => Urate (M00959)
* UDP-GlcNAc biosynthesis, prokaryotes, Fru-6P => UDP-GlcNAc (M00909)
* Adenine ribonucleotide degradation, AMP => Urate (M00958)
* Thiamine salvage pathway, HMP/HET => TMP (M00899)
* Ubiquinone biosynthesis, O2-independent, prokaryotes, chorismate (+ polyprenyl-PP) => ubiquinol (M00989)
* UDP-MurNAc biosynthesis, Fru-6P => UDP-MurNAc (M00995)
* GDP-DDmanHep biosynthesis, sedoheptulose-7P => GDP-DDmanHep (M01028)
* PreQ1 biosynthesis, GTP => 7-Aminomethyl-7-deazaguanine (M00988)
* UDP-MurNAc biosynthesis, anhMurNAc => UDP-MurNAc (M00996)
* Methylcitrate cycle (M00982)
* GDP-Man biosynthesis, Fru-6P => GDP-Man (M01000)
* GDP-D-Rha biosynthesis, GDP-Man => GDP-D-Rha (M01018)
* GDP-6-deoxy-Tal biosynthesis, GDP-Man => GDP-6-deoxy-Tal (M01019)
